Cardiolipin Biosynthesis CL(14:1(9Z)/14:1(9Z)/15:0/20:0) (SMP0097001, PW098024)

Organism: Drosophila melanogaster
Category: Metabolic

Summary:
Cardiolipin (CL) is an important component of the inner mitochondrial membrane where it constitutes about 20% of the total lipid composition. It is essential for the optimal function of numerous enzymes that are involved in mitochondrial energy metabolism (Wikipedia). Cardiolipin biosynthesis occurs mainly in the mitochondria, but there also exists an alternative synthesis route for CDP-diacylglycerol that takes place in the endoplasmic reticulum. This second route may supplement this pathway. All membrane-localized enzymes are coloured dark green in the image. First, dihydroxyacetone phosphate (or glycerone phosphate) from glycolysis is used by the cytosolic enzyme glycerol-3-phosphate dehydrogenase [NAD(+)] to synthesize sn-glycerol 3-phosphate. Second, the mitochondrial outer membrane enzyme glycerol-3-phosphate acyltransferase esterifies an acyl-group to the sn-1 position of sn-glycerol 3-phosphate to form 1-acyl-sn-glycerol 3-phosphate (lysophosphatidic acid or LPA). Third, the enzyme 1-acyl-sn-glycerol-3-phosphate acyltransferase converts LPA into phosphatidic acid (PA or 1,2-diacyl-sn-glycerol 3-phosphate) by esterifying an acyl-group to the sn-2 position of the glycerol backbone. PA is then transferred to the inner mitochondrial membrane to continue cardiolipin synthesis. Fourth, magnesium-dependent phosphatidate cytidylyltransferase catalyzes the conversion of PA into CDP-diacylglycerol. Fifth, CDP-diacylglycerol--glycerol-3-phosphate 3-phosphatidyltransferase synthesizes phosphatidylglycerophosphate (PGP). Sixth, phosphatidylglycerophosphatase and protein-tyrosine phosphatase dephosphorylates PGP to form phosphatidylglycerol (PG). Last, cardiolipin synthase catalyzes the synthesis of cardiolipin by transferring a phosphatidyl group from a second CDP-diacylglycerol to PG. It requires a divalent metal cation cofactor.

Proteins:
Phosphatidate cytidylyltransferase (CdsA-RA, B6IDT4); BcDNA.GH07066 (mino, Q9Y137); 1-acyl-sn-glycerol-3-phosphate acyltransferase (Agpat1, Q9VYJ4); Glycerol-3-phosphate dehydrogenase [NAD(+)], cytoplasmic (Gpdh, Q9VML0); CDP-diacylglycerol--glycerol-3-phosphate 3-phosphatidyltransferase (PL D, Q9VE36); Phosphatidylglycerophosphatase and protein-tyrosine phosphatase 1 (PTPMT1, Q9VCI6); Probable cardiolipin synthase (CMP-forming) (CLS, Q9VBN4)

Metabolites:
CDP-DG(14:1(9Z)/14:1(9Z)); CDP-DG(15:0/20:0); CL(14:1(9Z)/14:1(9Z)/15:0/20:0); Coenzyme A; Cytidine monophosphate; Cytidine triphosphate; Dihydroxyacetone phosphate; Glycerol 3-phosphate; Hydrogen Ion; LPA(14:1(9Z)/0:0); Myristoleoyl-CoA; NAD; NADH; PA(14:1(9Z)/14:1(9Z)); PG(14:1(9Z)/14:1(9Z)); PGP(14:1(9Z)/14:1(9Z)); Phosphate; Pyrophosphate; Water

Reactions:
1. NADH + Dihydroxyacetone phosphate + Hydrogen Ion => NAD + Glycerol 3-phosphate; enzyme: Glycerol-3-phosphate dehydrogenase [NAD(+)], cytoplasmic (Gpdh)
2. Myristoleoyl-CoA + Glycerol 3-phosphate => Coenzyme A + LPA(14:1(9Z)/0:0); enzyme: BcDNA.GH07066 (mino)
3. Myristoleoyl-CoA + LPA(14:1(9Z)/0:0) => Coenzyme A + PA(14:1(9Z)/14:1(9Z)); enzyme: 1-acyl-sn-glycerol-3-phosphate acyltransferase (Agpat1)
4. Transport: PA(14:1(9Z)/14:1(9Z)) [Mitochondrial Outer Membrane] => PA(14:1(9Z)/14:1(9Z)) [Mitochondrial Inner Membrane]
5. Cytidine triphosphate + PA(14:1(9Z)/14:1(9Z)) => CDP-DG(14:1(9Z)/14:1(9Z)) + Pyrophosphate; enzyme: Phosphatidate cytidylyltransferase (CdsA-RA); EC 2.7.7.41
6. CDP-DG(14:1(9Z)/14:1(9Z)) + Glycerol 3-phosphate => Cytidine monophosphate + PGP(14:1(9Z)/14:1(9Z)); enzyme: CDP-diacylglycerol--glycerol-3-phosphate 3-phosphatidyltransferase (PL D); EC 2.7.8.5
7. Water + PGP(14:1(9Z)/14:1(9Z)) => PG(14:1(9Z)/14:1(9Z)) + Phosphate; enzyme: Phosphatidylglycerophosphatase and protein-tyrosine phosphatase 1 (PTPMT1)
8. PG(14:1(9Z)/14:1(9Z)) + CDP-DG(15:0/20:0) => Cytidine monophosphate + CL(14:1(9Z)/14:1(9Z)/15:0/20:0); enzyme: Probable cardiolipin synthase (CMP-forming) (CLS)

Linked pathways:
Glycolysis via Dihydroxyacetone phosphate